Homologous recombination - Dehalococcoides mccartyi GT
KEGG pathway deg03440
Organism: Dehalococcoides mccartyi GT (Prokaryotes > Bacteria > Chloroflexota > Dehalococcoides)
Genes are placed on KEGG's reference pathway by orthology. The organism may not use every step.
Class: Genetic Information Processing > Replication and repair

Homologous recombination (HR) is essential for the accurate repair of DNA double-strand breaks (DSBs), potentially lethal lesions. HR takes place in the late S-G2 phase of the cell cycle and involves the generation of a single-stranded region of DNA, followed by strand invasion, formation of a Holliday junction, DNA synthesis using the intact strand as a template, branch migration and resolution. It is investigated that RecA/Rad51 family proteins play a central role. The breast cancer susceptibility protein Brca2 and the RecQ helicase BLM (Bloom syndrome mutated) are tumor suppressors that maintain genome integrity, at least in part, through HR.

[Genes]
* DehalGT_0808: single-stranded-DNA-specific exonuclease RecJ [K07462; EC 3.1.-.-]
* DehalGT_0882: single-strand binding protein [K03111]
* DehalGT_0516: DNA repair protein RecO [K03584]
* DehalGT_0519: recombination protein RecR [K06187]
* DehalGT_1400: recA protein [K03553]
* DehalGT_1108: DNA polymerase I [K02335; EC 2.7.7.7]
* DehalGT_0383: Holliday junction DNA helicase RuvA [K03550]
* DehalGT_0106: ATPase associated with various cellular activities AAA_5 [K03551; EC 5.6.2.4]
* DehalGT_0192: ATPase associated with various cellular activities AAA_5 [K03551; EC 5.6.2.4]
* DehalGT_0542: Holliday junction DNA helicase RuvB [K03551; EC 5.6.2.4]
* DehalGT_0384: crossover junction endodeoxyribonuclease RuvC [K01159; EC 3.1.21.10]
* DehalGT_1005: ATP-dependent DNA helicase RecG [K03655; EC 5.6.2.4]
* DehalGT_1174: DNA polymerase III, alpha subunit [K02337; EC 2.7.7.7]
* DehalGT_0077: DNA polymerase III beta chain [K02338; EC 2.7.7.7]
* DehalGT_0221: DNA polymerase III beta chain [K02338; EC 2.7.7.7]
* DehalGT_0967: DNA polymerase III, beta subunit [K02338; EC 2.7.7.7]
* DehalGT_0521: DNA polymerase III, subunits gamma and tau [K02343; EC 2.7.7.7]
* DehalGT_0047: DNA polymerase III, delta subunit [K02340; EC 2.7.7.7]
* DehalGT_0474: DNA-directed DNA polymerase [K02341; EC 2.7.7.7]
* DehalGT_0287: primosomal protein N' [K04066; EC 5.6.2.4]
